A KEGG organism pathway
Organism: Bacillus anthracis HYU01 (Prokaryotes > Bacteria > Bacilli > Bacillus)
Derived from the reference map by orthology, which does not show that the pathway is active here.

Reaction sequence 1
(1) IMP => Xanthosine 5'-phosphate. IMP + NAD+ + H2O <=> Xanthosine 5'-phosphate + NADH + H+ (R01130, EC 1.1.1.205). Catalysed by IMP dehydrogenase: HYU01_00070.
(2) Xanthosine 5'-phosphate => GMP. ATP + Xanthosine 5'-phosphate + Ammonia <=> AMP + Diphosphate + GMP (R01230, EC 6.3.5.2). Catalysed by GMP synthase (glutamine-hydrolysing): HYU01_01505. Alternatively: ATP + Xanthosine 5'-phosphate + L-Glutamine + H2O <=> AMP + Diphosphate + GMP + L-Glutamate (R01231, EC 6.3.5.2). Catalysed by GMP synthase (glutamine-hydrolysing): HYU01_01505.
(3) GMP <=> GDP. ATP + GMP <=> ADP + GDP (R00332, EC 2.7.4.8). Catalysed by guanylate kinase: HYU01_19600.
(4) GDP <=> GTP. ATP + GDP <=> ADP + GTP (R00330, EC 2.7.4.6). Catalysed by nucleoside-diphosphate kinase: HYU01_07785.

Reaction sequence 2
(1) UMP <=> UDP. ATP + UMP <=> ADP + UDP (R00158, EC 2.7.4.22). Catalysed by uridylate kinase: pyrH (HYU01_09025), pyrH (HYU01_19365).
(2) UDP <=> UTP. ATP + UDP <=> ADP + UTP (R00156, EC 2.7.4.6). Catalysed by nucleoside-diphosphate kinase: HYU01_07785.
(3) UTP => CTP. ATP + UTP + Ammonia <=> ADP + Orthophosphate + CTP (R00571, EC 6.3.4.2). Catalysed by CTP synthase: HYU01_27265. Alternatively: ATP + UTP + L-Glutamine + H2O <=> ADP + Orthophosphate + CTP + L-Glutamate (R00573, EC 6.3.4.2). Catalysed by CTP synthase: HYU01_27265.
(4) CTP <=> CDP. ATP + CDP <=> ADP + CTP (R00570, EC 2.7.4.6). Catalysed by nucleoside-diphosphate kinase: HYU01_07785.

Reaction sequence 3
(1) IMP => N6-(1,2-Dicarboxyethyl)-AMP. GTP + IMP + L-Aspartate <=> GDP + Orthophosphate + N6-(1,2-Dicarboxyethyl)-AMP (R01135, EC 6.3.4.4). Catalysed by adenylosuccinate synthase: HYU01_27925.
(2) N6-(1,2-Dicarboxyethyl)-AMP => AMP. N6-(1,2-Dicarboxyethyl)-AMP <=> Fumarate + AMP (R01083, EC 4.3.2.2). Catalysed by adenylosuccinate lyase: HYU01_01590.
(3) AMP <=> ADP. ATP + AMP <=> 2 ADP (R00127, EC 2.7.4.3). Catalysed by adenylate kinase: HYU01_00710.
(4) ADP <=> ATP. ATP + NDP <=> ADP + Nucleoside triphosphate (R00331, EC 2.7.4.6). Catalysed by nucleoside-diphosphate kinase: HYU01_07785.

Reaction sequence 4
(1) ADP => dADP. dADP + Thioredoxin disulfide + H2O <=> Thioredoxin + ADP (R02017, EC 1.17.4.1). Catalysed by ribonucleoside-diphosphate reductase beta chain: HYU01_06970.
(2) dADP <=> dATP. ATP + dADP <=> ADP + dATP (R01137, EC 2.7.4.6). Catalysed by nucleoside-diphosphate kinase: HYU01_07785.
(3) New starting compound: GDP => dGDP. dGDP + Thioredoxin disulfide + H2O <=> GDP + Thioredoxin (R02019, EC 1.17.4.1). Catalysed by ribonucleoside-diphosphate reductase beta chain: HYU01_06970.
(4) dGDP <=> dGTP. ATP + dGDP <=> ADP + dGTP (R01857, EC 2.7.4.6). Catalysed by nucleoside-diphosphate kinase: HYU01_07785.
(5) New starting compound: CDP => dCDP. dCDP + Thioredoxin disulfide + H2O <=> Thioredoxin + CDP (R02024, EC 1.17.4.1). Catalysed by ribonucleoside-diphosphate reductase beta chain: HYU01_06970.
(6) dCDP <=> dCTP. ATP + dCDP <=> ADP + dCTP (R02326, EC 2.7.4.6). Catalysed by nucleoside-diphosphate kinase: HYU01_07785.
(7) New starting compound: UDP <=> dUDP. dUDP + Thioredoxin disulfide + H2O <=> Thioredoxin + UDP (R02018, EC 1.17.4.1). Catalysed by ribonucleoside-diphosphate reductase beta chain: HYU01_06970.
(8) dUDP <=> dUTP. ATP + dUDP <=> ADP + dUTP (R02331, EC 2.7.4.6). Catalysed by nucleoside-diphosphate kinase: HYU01_07785.

Reaction sequence 5
(1) UDP <=> dUDP. Reaction R02018 (HYU01_06970), as in step 7 of reaction sequence 4.
(2) dUDP <=> dUTP. Reaction R02331 (HYU01_07785), as in step 8 of reaction sequence 4.
(3) dUTP => dUMP. dUTP + H2O <=> dUMP + Diphosphate (R02100, EC 3.6.1.23). Catalysed by dUTP diphosphatase: HYU01_20110.
(4) dUMP => dTMP. dUMP + 5,10-Methylenetetrahydrofolate <=> Dihydrofolate + dTMP (R02101, EC 2.1.1.45). Catalysed by thymidylate synthase: HYU01_11155. Alternatively: 5,10-Methylenetetrahydrofolate + dUMP + NADPH + H+ <=> Tetrahydrofolate + dTMP + NADP+ (R06613, EC 2.1.1.148). Catalysed by thymidylate synthase (FAD): HYU01_18625.
(5) dTMP => dTDP. ATP + dTMP <=> ADP + dTDP (R02094, EC 2.7.4.9). Catalysed by dTMP kinase: HYU01_00185.
(6) dTDP <=> dTTP. ATP + dTDP <=> ADP + dTTP (R02093, EC 2.7.4.6). Catalysed by nucleoside-diphosphate kinase: HYU01_07785.

Reaction sequence 6 (genes listed for only part of it)
(1) AMP => IMP. Reaction R00181. No gene is listed for this step.
(2) IMP => Inosine. IMP + H2O <=> Inosine + Orthophosphate (R01126, EC 3.1.3.5). Catalysed by 5'-nucleotidase: HYU01_21110, HYU01_25485; 5'-nucleotidase / UDP-sugar diphosphatase: HYU01_15580.
(3) From the substrate of step 1: AMP => Adenosine. AMP + H2O <=> Adenosine + Orthophosphate (R00183, EC 3.1.3.5). Catalysed by 5'-nucleotidase: HYU01_21110, HYU01_25485; 5'-nucleotidase / UDP-sugar diphosphatase: HYU01_15580.
(4) Adenosine => Inosine. Adenosine + H2O <=> Inosine + Ammonia (R01560, EC 3.5.4.4). Catalysed by purine-nucleoside/S-methyl-5'-thioadenosine phosphorylase / adenosine deaminase: HYU01_19750.
(5) Inosine <=> Hypoxanthine. Inosine + Orthophosphate <=> Hypoxanthine + alpha-D-Ribose 1-phosphate (R01863, EC 2.4.2.1). Catalysed by purine-nucleoside phosphorylase: HYU01_21040; purine-nucleoside phosphorylase: HYU01_07520; purine-nucleoside/S-methyl-5'-thioadenosine phosphorylase / adenosine deaminase: HYU01_19750.
(6) Hypoxanthine => Xanthine. Reaction R01768 or R01769. No gene is listed for this step.
(7) Xanthine => Urate. Reaction R02103 or R02107. No gene is listed for this step.

Reaction sequence 7 (genes listed for only part of it)
(1) GMP => Guanosine. GMP + H2O <=> Guanosine + Orthophosphate (R01227, EC 3.1.3.5). Catalysed by 5'-nucleotidase: HYU01_21110, HYU01_25485; 5'-nucleotidase / UDP-sugar diphosphatase: HYU01_15580.
(2) Guanosine <=> Guanine. Guanosine + Orthophosphate <=> Guanine + alpha-D-Ribose 1-phosphate (R02147, EC 2.4.2.1). Catalysed by purine-nucleoside phosphorylase: HYU01_21040; purine-nucleoside phosphorylase: HYU01_07520; purine-nucleoside/S-methyl-5'-thioadenosine phosphorylase / adenosine deaminase: HYU01_19750.
(3) Guanine => Xanthine. Reaction R01676. No gene is listed for this step.
(4) Xanthine => Urate. Reaction R02103 or R02107. No gene is listed for this step.

Further reactions
* Adenine <=> AMP. AMP + Diphosphate <=> Adenine + 5-Phospho-alpha-D-ribose 1-diphosphate (R00190, EC 2.4.2.7). Catalysed by adenine phosphoribosyltransferase: HYU01_22610, HYU01_28680.
* Adenine => Hypoxanthine. Adenine + H2O <=> Hypoxanthine + Ammonia (R01244, EC 3.5.4.2). Catalysed by adenine deaminase: HYU01_14980.
* Hypoxanthine => IMP. IMP + Diphosphate <=> Hypoxanthine + 5-Phospho-alpha-D-ribose 1-diphosphate (R01132, EC 2.4.2.8). Catalysed by hypoxanthine phosphoribosyltransferase: HYU01_00365, HYU01_24705.
* GMP => IMP. IMP + Ammonia + NADP+ <=> GMP + NADPH + H+ (R01134, EC 1.7.1.7). Catalysed by GMP reductase: HYU01_27850.
* Deoxyguanosine => dGMP. ATP + Deoxyguanosine <=> ADP + dGMP (R01967, EC 2.7.1.113). Catalysed by deoxyguanosine kinase: HYU01_00110.
* dGMP => Deoxyguanosine. dGMP + H2O <=> Deoxyguanosine + Orthophosphate (R01968, EC 3.1.3.5). Catalysed by 5'-nucleotidase: HYU01_21110, HYU01_25485; 5'-nucleotidase / UDP-sugar diphosphatase: HYU01_15580.
* Deoxyguanosine <=> Guanine. Deoxyguanosine + Orthophosphate <=> Guanine + 2-Deoxy-D-ribose 1-phosphate (R01969, EC 2.4.2.1). Catalysed by purine-nucleoside phosphorylase: HYU01_21040; purine-nucleoside phosphorylase: HYU01_07520.
* Guanine => GMP. GMP + Diphosphate <=> Guanine + 5-Phospho-alpha-D-ribose 1-diphosphate (R01229, EC 2.4.2.22, 2.4.2.8). Catalysed by hypoxanthine phosphoribosyltransferase: HYU01_00365, HYU01_24705; xanthine phosphoribosyltransferase: HYU01_08045.
* dGMP <=> dGDP. ATP + dGMP <=> ADP + dGDP (R02090, EC 2.7.4.8). Catalysed by guanylate kinase: HYU01_19600.
* Uracil => UMP. UMP + Diphosphate <=> Uracil + 5-Phospho-alpha-D-ribose 1-diphosphate (R00966, EC 2.4.2.9). Catalysed by uracil phosphoribosyltransferase: upp (HYU01_27140); pyrimidine operon attenuation protein / uracil phosphoribosyltransferase: HYU01_19700.
* UMP => Uridine. UMP + H2O <=> Uridine + Orthophosphate (R00963, EC 3.1.3.5). Catalysed by 5'-nucleotidase: HYU01_21110, HYU01_25485; 5'-nucleotidase / UDP-sugar diphosphatase: HYU01_15580.
* Uridine => UMP. ATP + Uridine <=> ADP + UMP (R00964, EC 2.7.1.48). Catalysed by uridine kinase: HYU01_14875, HYU01_15155, HYU01_22475.
* Uridine => UMP. GTP + Uridine <=> GDP + UMP (R00968, EC 2.7.1.48). Catalysed by uridine kinase: HYU01_14875, HYU01_15155, HYU01_22475.
* Uridine <=> Uracil. Uridine + Orthophosphate <=> Uracil + alpha-D-Ribose 1-phosphate (R01876, EC 2.4.2.2). Catalysed by pyrimidine-nucleoside phosphorylase: deoA (HYU01_09510), deoA (HYU01_21035).
* CMP => Cytidine. CMP + H2O <=> Cytidine + Orthophosphate (R00511, EC 3.1.3.5). Catalysed by 5'-nucleotidase: HYU01_21110, HYU01_25485; 5'-nucleotidase / UDP-sugar diphosphatase: HYU01_15580.
* Cytidine => CMP. ATP + Cytidine <=> ADP + CMP (R00513, EC 2.7.1.48). Catalysed by uridine kinase: HYU01_14875, HYU01_15155, HYU01_22475.
* CMP <=> CDP. ATP + CMP <=> ADP + CDP (R00512, EC 2.7.4.25). Catalysed by CMP/dCMP kinase: HYU01_07695.
* Cytidine => CMP. GTP + Cytidine <=> GDP + CMP (R00517, EC 2.7.1.48). Catalysed by uridine kinase: HYU01_14875, HYU01_15155, HYU01_22475.
* Cytidine => Uridine. Cytidine + H2O <=> Uridine + Ammonia (R01878, EC 3.5.4.5). Catalysed by cytidine deaminase: HYU01_09515, HYU01_14150, HYU01_18050, HYU01_22080.
* Cytidine <=> Cytosine. Cytidine + Orthophosphate <=> Cytosine + alpha-D-Ribose 1-phosphate (R02296, EC 2.4.2.2). Catalysed by pyrimidine-nucleoside phosphorylase: deoA.
* dCMP => dUMP. dCMP + H2O <=> dUMP + Ammonia (R01663, EC 3.5.4.12). Catalysed by dCMP deaminase: HYU01_22205.
* dUMP => dUDP. ATP + dUMP <=> ADP + dUDP (R02098, EC 2.7.4.9). Catalysed by dTMP kinase: HYU01_00185.
* dUMP => Deoxyuridine. dUMP + H2O <=> Deoxyuridine + Orthophosphate (R02102, EC 3.1.3.5). Catalysed by 5'-nucleotidase: HYU01_21110, HYU01_25485; 5'-nucleotidase / UDP-sugar diphosphatase: HYU01_15580.
* Deoxyuridine => dUMP. ATP + Deoxyuridine <=> ADP + dUMP (R02099, EC 2.7.1.21). Catalysed by thymidine kinase: HYU01_27220.
* dCMP => Deoxycytidine. dCMP + H2O <=> Deoxycytidine + Orthophosphate (R01664, EC 3.1.3.5). Catalysed by 5'-nucleotidase: HYU01_21110, HYU01_25485; 5'-nucleotidase / UDP-sugar diphosphatase: HYU01_15580.
* Deoxycytidine => dCMP. ATP + Deoxycytidine <=> ADP + dCMP (R01666, EC 2.7.1.74). Catalysed by deoxyadenosine/deoxycytidine kinase: HYU01_00105.
* dCMP <=> dCDP. ATP + dCMP <=> ADP + dCDP (R01665, EC 2.7.4.25). Catalysed by CMP/dCMP kinase: HYU01_07695.
* Deoxycytidine => Deoxyuridine. Deoxycytidine + H2O <=> Deoxyuridine + Ammonia (R02485, EC 3.5.4.5). Catalysed by cytidine deaminase: HYU01_09515, HYU01_14150, HYU01_18050, HYU01_22080.
* dTMP => Thymidine. dTMP + H2O <=> Thymidine + Orthophosphate (R01569, EC 3.1.3.5). Catalysed by 5'-nucleotidase: HYU01_21110, HYU01_25485; 5'-nucleotidase / UDP-sugar diphosphatase: HYU01_15580.
* Thymidine => dTMP. ATP + Thymidine <=> ADP + dTMP (R01567, EC 2.7.1.21). Catalysed by thymidine kinase: HYU01_27220.
* Thymidine <=> Thymine. Thymidine + Orthophosphate <=> Thymine + 2-Deoxy-D-ribose 1-phosphate (R01570, EC 2.4.2.2). Catalysed by pyrimidine-nucleoside phosphorylase: deoA.
* dTTP => dTMP. dTTP + H2O <=> dTMP + Diphosphate (R11323, EC 3.6.1.-). Catalysed by nucleoside triphosphate pyrophosphatase: HYU01_22855.
* Inosine => Hypoxanthine. Inosine + H2O <=> Hypoxanthine + D-Ribose (R01770, EC 3.2.2.1). Catalysed by purine nucleosidase: HYU01_14310, HYU01_17645, HYU01_26095.
* Adenosine => Adenine. Adenosine + H2O <=> Adenine + D-Ribose (R01245, EC 3.2.2.1). Catalysed by purine nucleosidase: HYU01_14310, HYU01_17645, HYU01_26095.
* Adenosine <=> Adenine. Adenosine + Orthophosphate <=> Adenine + alpha-D-Ribose 1-phosphate (R01561, EC 2.4.2.1). Catalysed by purine-nucleoside phosphorylase: HYU01_21040; purine-nucleoside phosphorylase: HYU01_07520; purine-nucleoside/S-methyl-5'-thioadenosine phosphorylase / adenosine deaminase: HYU01_19750.
* Xanthine => Xanthosine 5'-phosphate. Xanthosine 5'-phosphate + Diphosphate <=> Xanthine + 5-Phospho-alpha-D-ribose 1-diphosphate (R02142, EC 2.4.2.22, 2.4.2.8). Catalysed by hypoxanthine phosphoribosyltransferase: HYU01_00365, HYU01_24705; xanthine phosphoribosyltransferase: HYU01_08045.
* Xanthosine 5'-phosphate => Xanthosine. Xanthosine 5'-phosphate + H2O <=> Xanthosine + Orthophosphate (R02719, EC 3.1.3.5). Catalysed by 5'-nucleotidase: HYU01_21110, HYU01_25485; 5'-nucleotidase / UDP-sugar diphosphatase: HYU01_15580.
* Xanthosine => Xanthine. Xanthosine + H2O <=> Xanthine + D-Ribose (R02143, EC 3.2.2.1). Catalysed by purine nucleosidase: HYU01_14310, HYU01_17645, HYU01_26095.
* Xanthosine <=> Xanthine. Xanthosine + Orthophosphate <=> Xanthine + alpha-D-Ribose 1-phosphate (R02297, EC 2.4.2.1). Catalysed by purine-nucleoside phosphorylase: HYU01_21040; purine-nucleoside phosphorylase: HYU01_07520.
* ATP => dATP. ATP + Formate <=> dATP + CO2 + H2O (R11634, EC 1.1.98.6). Catalysed by ribonucleoside-triphosphate reductase (formate): HYU01_17900.
* GTP => dGTP. GTP + Formate <=> dGTP + CO2 + H2O (R11633, EC 1.1.98.6). Catalysed by ribonucleoside-triphosphate reductase (formate): HYU01_17900.
* UTP => UMP. UTP + H2O <=> UMP + Diphosphate (R00662, EC 3.6.1.-). Catalysed by nucleoside triphosphate pyrophosphatase: HYU01_22855.
* UTP => dUTP. UTP + Formate <=> dUTP + CO2 + H2O (R11635, EC 1.1.98.6). Catalysed by ribonucleoside-triphosphate reductase (formate): HYU01_17900.
* CTP => CMP. CTP + H2O <=> CMP + Diphosphate (R00515, EC 3.6.1.-). Catalysed by nucleoside triphosphate pyrophosphatase: HYU01_22855.
* CTP => dCTP. CTP + Formate <=> dCTP + CO2 + H2O (R11636, EC 1.1.98.6). Catalysed by ribonucleoside-triphosphate reductase (formate): HYU01_17900.
* Guanosine => Guanine. Guanosine + H2O <=> Guanine + D-Ribose (R01677, EC 3.2.2.1). Catalysed by purine nucleosidase: HYU01_14310, HYU01_17645, HYU01_26095.
* XTP => Xanthosine 5'-phosphate. XTP + H2O <=> Xanthosine 5'-phosphate + Diphosphate (R02720, EC 3.6.1.66). Catalysed by XTP/dITP diphosphohydrolase: HYU01_22985.
* dIDP <=> dITP. ATP + dIDP <=> ADP + dITP (R03530, EC 2.7.4.6). Catalysed by nucleoside-diphosphate kinase: HYU01_07785.
* dITP => 2'-Deoxyinosine 5'-phosphate. dITP + H2O <=> 2'-Deoxyinosine 5'-phosphate + Diphosphate (R03531, EC 3.6.1.66). Catalysed by XTP/dITP diphosphohydrolase: HYU01_22985.
* 2'-Deoxyinosine 5'-phosphate => Deoxyinosine. 2'-Deoxyinosine 5'-phosphate + H2O <=> Deoxyinosine + Orthophosphate (R12958, EC 3.1.3.5). Catalysed by 5'-nucleotidase: HYU01_21110, HYU01_25485; 5'-nucleotidase / UDP-sugar diphosphatase: HYU01_15580.
* Deoxyinosine <=> Hypoxanthine. Deoxyinosine + Orthophosphate <=> Hypoxanthine + 2-Deoxy-D-ribose 1-phosphate (R02748, EC 2.4.2.1). Catalysed by purine-nucleoside phosphorylase: HYU01_21040; purine-nucleoside phosphorylase: HYU01_07520.
* XTP => XDP. XTP + H2O <=> XDP + Orthophosphate (R12589, EC 3.6.1.73). Catalysed by inosine/xanthosine triphosphatase: yjjX (HYU01_24095).
* ITP => IDP. ITP + H2O <=> IDP + Orthophosphate (R00719, EC 3.6.1.73). Catalysed by inosine/xanthosine triphosphatase: yjjX.
* IDP <=> ITP. ATP + IDP <=> ADP + ITP (R00722, EC 2.7.4.6). Catalysed by nucleoside-diphosphate kinase: HYU01_07785.
* dAMP <=> dADP. ATP + dAMP <=> ADP + dADP (R01547, EC 2.7.4.3). Catalysed by adenylate kinase: HYU01_00710.
* dAMP => Deoxyadenosine. dAMP + H2O <=> Deoxyadenosine + Orthophosphate (R02088, EC 3.1.3.5). Catalysed by 5'-nucleotidase: HYU01_21110, HYU01_25485; 5'-nucleotidase / UDP-sugar diphosphatase: HYU01_15580.
* Deoxyadenosine => dAMP. ATP + Deoxyadenosine <=> ADP + dAMP (R02089, EC 2.7.1.76). Catalysed by deoxyadenosine/deoxycytidine kinase: HYU01_00105.
* Deoxyadenosine <=> Adenine. Deoxyadenosine + Orthophosphate <=> Adenine + 2-Deoxy-D-ribose 1-phosphate (R02557, EC 2.4.2.1). Catalysed by purine-nucleoside phosphorylase: HYU01_21040; purine-nucleoside phosphorylase: HYU01_07520.

Name of this pathway: Nucleotide metabolism - Bacillus anthracis HYU01
KEGG pathway banh01232
Class: Pathway map

Modules complete in this genome
* Adenine ribonucleotide biosynthesis, IMP => ADP,ATP (M00049)
* Guanine ribonucleotide biosynthesis, IMP => GDP,GTP (M00050)
* Pyrimidine ribonucleotide biosynthesis, UMP => UDP/UTP,CDP/CTP (M00052)
